One subsystem of Smeli (uditakankananonononono/mega27-02-virtual-cell), a genome-scale metabolic model of Sinorhizobium meliloti 1021: 15 reactions and 16 genes.
The model file names no subsystems; reactions are grouped by the subsystem or pathway that their identifiers have in BiGG, VMH, KEGG or MetaCyc, so a group may be only a fragment of its pathway.

reaction | equation | compartment | EC | gene rule | PMID
Murein polymerizing transglycosylase | 2 Undecaprenyl-diphospho-N-acetylmuramoyl-(N-acetylglucosamine)-L-ala-D-glu-meso-2,6-diaminopimeloyl-D-ala-D-ala [cytosol] => 2 H+ [cytosol] + Two linked disacharide pentapeptide murein units (uncrosslinked, middle of chain) [periplasm] + 2 Undecaprenyl diphosphate [cytosol] | several | - | SM_b21297 or SMc01123 or SMc01334 or SMc01860 or SMc02856 or (SM_b21297 and SMc01123) or (SMc01123 and SMc01865) or (SM_b21297 and SMc01123 and SMc01865) or (SMa2294 and SMc01123 and SMc01865) or (SMc01123 and SMc01865 and SMc03883) | -
Murein crosslinking transpeptidase 1A:(A2pm->D-ala) (periplasm) | Two linked disacharide pentapeptide murein units (uncrosslinked, middle of chain) => D-Alanine + Two disacharide linked murein units, pentapeptide crosslinked tetrapeptide (A2pm->D-ala) (middle of chain) | periplasm | - | SMa2294 | -
Murein D,D-carboxypeptidase (murein5px4p) (periplasm) | H2O + Two disacharide linked murein units, pentapeptide crosslinked tetrapeptide (A2pm->D-ala) (middle of chain) => D-Alanine + Two disacharide linked murein units, tetrapeptide corsslinked tetrapeptide (A2pm->D-ala) (middle of chain) | periplasm | 3.4.16.4 | SMc00068 or SMc00683 or SMc00996 or SMc01188 | -
Murein L,D-carboxypeptidase (murein5px4p) (periplasm) | H2O + Two disacharide linked murein units, pentapeptide crosslinked tetrapeptide (A2pm->D-ala) (middle of chain) => D-Alanyl-D-alanine + Two disacharide linked murein units, tripeptide crosslinked tetrapeptide (A2pm->D-ala) (middle of chain) | periplasm | 3.4.17.13 | SMc00924 or SMc00925 or SMc01769 or SMc02636 | -
Murein crosslinking transpeptidase 1B:(A2pm->A2pm) (periplasm) | Two linked disacharide pentapeptide murein units (uncrosslinked, middle of chain) => D-Alanyl-D-alanine + Two disacharide linked murein units, pentapeptide corsslinked tripeptide (A2pm->A2pm) (middle of chain) | periplasm | - | SMa2294 or SMc01769 or SMc02636 | -
Murein L,D-carboxypeptidase (murein5px3p) (periplasm) | H2O + Two disacharide linked murein units, pentapeptide corsslinked tripeptide (A2pm->A2pm) (middle of chain) => D-Alanyl-D-alanine + Two disacharide linked murein units, tripeptide crosslinked tripeptide (A2pm->A2pm) (middle of chain) | periplasm | 3.4.17.13 | SMc00924 or SMc00925 or SMc01769 or SMc02636 | -
Murein D,D-carboxypeptidase (murein5p5p) (periplasm) | H2O + Two linked disacharide pentapeptide murein units (uncrosslinked, middle of chain) => D-Alanine + Two linked disacharide pentapeptide and tetrapeptide murein units (uncrosslinked, middle of chain) | periplasm | 3.4.16.4 | SMc00068 or SMc00683 or SMc00996 or SMc01188 | -
Murein D,D-carboxypeptidase (murein5p4p) (periplasm) | H2O + Two linked disacharide pentapeptide and tetrapeptide murein units (uncrosslinked, middle of chain) => D-Alanine + Two linked disacharide tetrapeptide murein units (uncrosslinked, middle of chain) | periplasm | 3.4.16.4 | SMc00068 or SMc00683 or SMc00996 or SMc01188 | -
Murein L,D-carboxypeptidase (murein4p4p) (periplasm) | H2O + Two linked disacharide tetrapeptide murein units (uncrosslinked, middle of chain) => D-Alanine + Two linked disacharide tetrapeptide and tripeptide murein units (uncrosslinked, middle of chain) | periplasm | 3.4.17.13 | SMc00924 or SMc00925 or SMc01769 or SMc02636 | -
Murein L,D-carboxypeptidase (murein4p3p) (periplasm) | H2O + Two linked disacharide tetrapeptide and tripeptide murein units (uncrosslinked, middle of chain) => D-Alanine + Two linked disacharide tripeptide murein units (uncrosslinked, middle of chain) | periplasm | 3.4.17.13 | SMc00924 or SMc00925 or SMc01769 or SMc02636 | -
Murein L,D-carboxypeptidase (murein5p5p) (periplasm) | H2O + Two linked disacharide pentapeptide murein units (uncrosslinked, middle of chain) => D-Alanyl-D-alanine + Two linked disacharide pentapeptide and tripeptide murein units (uncrosslinked, middle of chain) | periplasm | 3.4.17.13 | SMc00924 or SMc00925 or SMc01769 or SMc02636 | -
Murein D,D-carboxypeptidase (murein5p3p) (periplasm) | H2O + Two linked disacharide pentapeptide and tripeptide murein units (uncrosslinked, middle of chain) => D-Alanine + Two linked disacharide tetrapeptide and tripeptide murein units (uncrosslinked, middle of chain) | periplasm | 3.4.16.4 | SMc00068 or SMc00683 or SMc00996 or SMc01188 | -
Murein polymerizing transglycosylase 2 (three linked units) | Two linked disacharide pentapeptide murein units (uncrosslinked, middle of chain) [periplasm] + Undecaprenyl-diphospho-N-acetylmuramoyl-(N-acetylglucosamine)-L-ala-D-glu-meso-2,6-diaminopimeloyl-D-ala-D-ala [cytosol] => H+ [cytosol] + Three linked disacharide pentapeptide murein units (uncrosslinked, middle of chain) [periplasm] + Undecaprenyl diphosphate [cytosol] | several | - | SM_b21297 or SMc01123 or (SM_b21297 and SMc01123) or (SMc01123 and SMc01865) or (SM_b21297 and SMc01123 and SMc01865) or (SMa2294 and SMc01123 and SMc01865) or (SMc01123 and SMc01865 and SMc03883) | -
Murein crosslinking transpeptidase 1A:(A2pm->D-ala) (periplasm) | Three linked disacharide pentapeptide murein units (uncrosslinked, middle of chain) => 2 D-Alanine + Three disacharide linked murein units (pentapeptide crosslinked tetrapeptide (A2pm->D-ala) tetrapeptide corsslinked tetrapeptide (A2pm->D-ala)) (middle of chain) | periplasm | - | SMa2294 | -
Murein D,D-carboxypeptidase (murein5px4px4p) (periplasm) | H2O + Three disacharide linked murein units (pentapeptide crosslinked tetrapeptide (A2pm->D-ala) tetrapeptide corsslinked tetrapeptide (A2pm->D-ala)) (middle of chain) => D-Alanine + Three disacharide linked murein units (tetrapeptide crosslinked tetrapeptide (A2pm->D-ala) & tetrapeptide corsslinked tetrapeptide (A2pm->D-ala)) (middle of chain) | periplasm | 3.4.16.4 | SMc00068 or SMc00683 or SMc00996 or SMc01188 | -

Subsystem: Murein Biosynthesis